CS_bin_18_pep (JianfengLiu1/Biohydrogen_GEMs_iMeta): Pyruvate metabolism
Organism: an organism or community that the file does not name
5 reactions and 7 genes.
The model file names no subsystems; reactions are grouped by the subsystem or pathway that their identifiers have in BiGG, VMH, KEGG or MetaCyc, so a group may be only a fragment of its pathway.

reaction | equation | compartment | EC | gene rule | PMID
ACKr: Acetate kinase | Acetate + ATP <-> Acetyl phosphate + ADP | cytosol | 2.7.2.1, 2.7.2.15 | CS_bin_18_GM002129 | -
PTAr: Phosphotransacetylase | Acetyl-CoA + Phosphate <-> Acetyl phosphate + Coenzyme A | cytosol | 2.3.1.8 | CS_bin_18_GM001313 or CS_bin_18_GM002130 | -
ACLS_d: 2-alpha-Hydroxyethylthiamine diphosphate lipoamide | Hydroxy ethyl Thiamin diphosphate + Lipoamide <-> S-Acetyldihydrolipoamide + Thiamine diphosphate | cytosol | - | CS_bin_18_GM000434 or CS_bin_18_GM001303 | -
NAabcO: Sodium transport out via ABC system | ATP [cytosol] + H2O [cytosol] + Sodium [cytosol] -> ADP [cytosol] + H+ [cytosol] + Sodium [extracellular space] + Phosphate [cytosol] | several | 3.6.3.15, 3.6.3.7 | CS_bin_18_GM001110 | -
PFL: Pyruvate formate lyase | Coenzyme A + Pyruvate -> Acetyl-CoA + Formate | cytosol | 2.3.1.54 | CS_bin_18_GM000186 | -